Squalene and cholesterol synthesis in an organism or community that the file does not name
Subsystem of BC01_53 (blhansen/GEM_method_review), a genome-scale metabolic model of an organism or community that the file does not name. It holds 3 reactions and 3 genes.
The model file names no subsystems; reactions are grouped by the subsystem or pathway that their identifiers have in BiGG, VMH, KEGG or MetaCyc, so a group may be only a fragment of its pathway.

1. mevalonate kinase (atp) cytosol (MEVK1c)
   ATP(4-) + (R)-mevalonate => (R)-5-phosphonatomevalonate(3-) + ADP(3-) + proton  (cytoplasm)
   Genes: HGNC:7530

2. phosphomevalonate kinase, cytosol (PMEVKc)
   (R)-5-phosphonatomevalonate(3-) + ATP(4-) => (R)-5-diphosphomevalonic acid + ADP(3-)  (cytoplasm)
   Genes: HGNC:9141

3. diphosphomevalonate decarboxylase, cytosol (DPMVDc)
   (R)-5-diphosphomevalonic acid + ATP(4-) => ADP(3-) + carbon dioxide + isopentenyl diphosphate(3-) + hydrogenphosphate  (cytoplasm)
   Genes: HGNC:7529